Tetrahydrobiopterin metabolism in Salmonella enterica subsp enterica serovar Enteritidis str 648905 5 18
Subsystem of AGORA2 Salmonella enterica subsp enterica serovar Enteritidis str 648905 5 18, a genome-scale metabolic model of Salmonella enterica subsp enterica serovar Enteritidis str 648905 5 18, version 2.01. It holds 3 reactions and 2 genes.

1. 6, 7-Dihydropteridine Reductase, EC 1.5.1.34
   6,7-dihydrobiopterin + proton + Nicotinamide adenine dinucleotide - reduced -> Nicotinamide adenine dinucleotide + 5,6,7,8-tetrahydrobiopterin  (cytosol)
   Genes: SEEE5518_RS41755
   MetaNetX MNXR97436

2. GTP Cyclohydrolase I, EC 3.5.4.16
   GTP + Water -> 7,8-dihydroneopterin 3-triphosphate(4-) + Formate + proton  (cytosol)
   Genes: 984228.3.869_1.peg
   Rhea 17476; KEGG R00424; MetaNetX MNXR100453

3. NADPH:6, 7-Dihydropteridine Oxidoreductase Ec:1.5.1.34
   6,7-dihydrobiopterin + proton + Nicotinamide adenine dinucleotide phosphate - reduced -> Nicotinamide adenine dinucleotide phosphate + 5,6,7,8-tetrahydrobiopterin  (cytosol)
   Genes: SEEE5518_RS41755
   MetaNetX MNXR105334